Path2Models BMID000000142709: Fructose and mannose metabolism
Organism: Methylophaga sp. (strain JAM7)
12 reactions and 8 genes.
The model assigns no subsystems; reactions are grouped by the KEGG pathway of their KEGG reaction, so a group may be only a fragment of its pathway. Arrows are two-way because the pipeline did not curate directions.

1. D-fructose-1,6-bisphosphate D-glyceraldehyde-3-phosphate-lyase (glycerone-phosphate-forming) (MNXR2184_i), EC 4.1.2.13
   D-fructofuranose 1,6-bisphosphate(4-) <-> D-glyceraldehyde 3-phosphate + glycerone phosphate  (intracellular)
   Genes: Q7C_2155
   KEGG R01068, R01070

2. D-glyceraldehyde-3-phosphate aldose-ketose-isomerase (MNXR5115_i), EC 5.3.1.1
   glycerone phosphate <-> D-glyceraldehyde 3-phosphate  (intracellular)
   Genes: Q7C_1215
   KEGG R01015

3. D-Fructose 1-phosphate D-glyceraldehyde-3-phosphate-lyase (MNXR2185_i), EC 4.1.2.13
   D-glyceraldehyde + glycerone phosphate <-> D-fructofuranose 1-phosphate(2-)  (intracellular)
   Genes: Q7C_2155
   KEGG R02568

4. ATP:D-fructose 1-phosphotransferase (MNXR20480_i), EC 2.7.1.3
   H(+) + ADP + D-fructofuranose 1-phosphate(2-) <-> beta-D-fructofuranose + ATP  (intracellular)
   Genes: Q7C_1302
   KEGG R00866

5. ATP:D-fructose 6-phosphotransferase (MNXR35952_i), EC 2.7.1.1, 2.7.1.4
   H(+) + ADP + beta-D-fructofuranose 6-phosphate(2-) <-> beta-D-fructofuranose + ATP  (intracellular)
   Genes: Q7C_245
   KEGG R00760, R00867

6. Protein-N(pai)-phosphohistidine:sugar N(pai)-phosphotransferase (MNXR59461_i), EC 2.7.1.69
   2 H(+) + Protein histidine + D-fructofuranose 1-phosphate(2-) <-> beta-D-fructofuranose + Protein N(pi)-phospho-L-histidine  (intracellular)
   Genes: Q7C_1302
   KEGG R03232

7. L-Fuculose-1-phosphate lactaldehyde-lyase (MNXR2194_i), EC 4.1.2.17
   (S)-lactaldehyde + glycerone phosphate <-> L-fuculose 1-phosphate(2-)  (intracellular)
   Genes: Q7C_1384
   KEGG R02262

8. D-Fructose-1,6-bisphosphate 1-phosphohydrolase (MNXR39683_i), EC 3.1.3.11
   H2O + D-fructofuranose 1,6-bisphosphate(4-) <-> beta-D-fructofuranose 6-phosphate(2-) + phosphate  (intracellular)
   Genes: Q7C_1961
   KEGG R00762, R04780

9. ATP:D-fructose-6-phosphate 1-phosphotransferase (MNXR39694_i), EC 2.7.1.11
   H(+) + D-fructofuranose 1,6-bisphosphate(4-) + ADP <-> ATP + beta-D-fructofuranose 6-phosphate(2-)  (intracellular)
   Genes: Q7C_1961
   KEGG R00756, R04779

10. diphosphate:D-fructose-6-phosphate 1-phosphotransferase (MNXR39690_i), EC 2.7.1.90
   H(+) + D-fructofuranose 1,6-bisphosphate(4-) + phosphate <-> diphosphate(3-) + beta-D-fructofuranose 6-phosphate(2-)  (intracellular)
   Genes: Q7C_1961
   KEGG R00764, R02073

11. D-mannose 6-phosphate 1,6-phosphomutase (MNXR4351_i), EC 5.4.2.8
   alpha-D-mannose 1-phosphate(2-) <-> D-mannopyranose 6-phosphate(2-)  (intracellular)
   Genes: Q7C_2284
   KEGG R01818

12. GDP-mannose 4,6-hydro-lyase (GDP-4-dehydro-6-deoxy-D-mannose-forming) (MNXR2783_i), EC 4.2.1.47
   H2O + GDP-4-dehydro-6-deoxy-alpha-D-mannose(2-) <-> GDP-alpha-D-mannose  (intracellular)
   Genes: Q7C_2300
   KEGG R00888

Genes: Q7C_2155, Q7C_1215, Q7C_1961, Q7C_1302, Q7C_245, Q7C_2284, Q7C_2300, Q7C_1384